Reactions with no subsystem in an organism or community that the file does not name (part 7 of 16)
Subsystem of gmx (ericamanga/SoybeanSeedModel), a genome-scale metabolic model of an organism or community that the file does not name. It holds 2664 reactions and 6118 genes.

1005. 2-hydroxyflavone C-glucoside dehydratase (RXN_11686_c)
   H+ + 8C-glucosyl-2-hydroxynaringenin => H2O + vitexin  (cytosol)

1006. 6C-naringenin dibenzoylmethane tautomer glucosyltransferase (RXN_14075_c)
   UDP-alpha;-D-glucose + naringenin dibenzoylmethane tautomer => H+ + UDP + 6C-glucosyl-2-hydroxynaringenin  (cytosol)
   Genes: GLYMA.16G212000 or GLYMA.09G162400

1007. 2-hydroxynaringenin-6C-glucoside dehydratase (RXN_14076_c)
   6C-glucosyl-2-hydroxynaringenin => H2O + isovitexin  (cytosol)

1008. naringenin 4-reductase (RXN_14425_c)
   H+ + NADPH + (2S)-naringenin => NADP+ + apiforol  (cytosol)

1009. RXN-14993 (RXN_14993_c)
   (2S)-naringenin <=> (2R)-naringenin  (cytosol)

1010. RXN-1541 (RXN_1541_c)
   H+ + NADPH + oxygen + (2S)-naringenin => NADP+ + H2O + 2,4',5,7-tetrahydroxyisoflavanone  (cytosol)
   Genes: GLYMA.13G173400 or GLYMA.13G173500 or GLYMA.07G202400 or GLYMA.07G202300 or G-3601 [G_3601]

1011. RXN-5501 (RXN_5501_c)
   S-adenosyl-L-methionine + 2,4',5,7-tetrahydroxyisoflavanone => 2 H+ + S-adenosyl-L-homocysteine + 2,5,7-trihydroxy-4'-methoxyisoflavanone  (cytosol)

1012. RXN-5502 (RXN_5502_c)
   2,5,7-trihydroxy-4'-methoxyisoflavanone => H2O + biochanin-A  (cytosol)
   Genes: GLYMA.01G239500 or GLYMA.07G138600 or GLYMA.10G250300 or GLYMA.20G143400 or GLYMA.02G134100 or GLYMA.10G250200 or GLYMA.01G239400 or GLYMA.01G239300

1013. RXN-7650 (RXN_7650_c)
   NADPH + oxygen + (2S)-naringenin => NADP+ + 2 H2O + apigenin  (cytosol)
   Genes: GLYMA.12G067000 or GLYMA.12G067100 or GLYMA.11G144100

1014. naringenin 3'-hydroxylase (RXN_7652_c)
   NADPH + oxygen + (2S)-naringenin => NADP+ + H2O + eriodictyol  (cytosol)
   Genes: GLYMA.02G119600 or GLYMA.05G147100 or GLYMA.08G104100

1015. eriodictyol 2-hydroxylase (RXN_14077_c)
   2 H+ + NADPH + oxygen + eriodictyol => NADP+ + H2O + 2-hydroxyeriodictyol  (cytosol)

1016. 2-hydroxyeriodictyol tautomerase (RXN_14078_c)
   2-hydroxyeriodictyol <=> H+ + eriodictyol dibenzoylmethane tautomer  (cytosol)

1017. 2-hydroxyeriodictyol dibenzoylmethane tautomer 8C-glucosyltransferase (RXN_14079_c)
   UDP-alpha;-D-glucose + eriodictyol dibenzoylmethane tautomer => H+ + UDP + 8C-beta;-D-glucosyl-2-hydroxyeriodictyol  (cytosol)
   Genes: GLYMA.16G212000 or GLYMA.09G162400

1018. 2-hydroxyeriodictyol 8C-glucoside dehydratase (RXN_14082_c)
   8C-beta;-D-glucosyl-2-hydroxyeriodictyol => H2O + orientin  (cytosol)

1019. 2-hydroxyeriodictyol dibenzoylmethane tautomer 6C-glucosyltransferase (RXN_14080_c)
   UDP-alpha;-D-glucose + eriodictyol dibenzoylmethane tautomer => H+ + UDP + 6C-beta;-D-glucosyl-2-hydroxyeriodictyol  (cytosol)
   Genes: GLYMA.16G212000 or GLYMA.09G162400

1020. 2-hydroxyeriodictyol 6C-glucoside dehydratase (RXN_14081_c)
   6C-beta;-D-glucosyl-2-hydroxyeriodictyol => H2O + isoorientin  (cytosol)

1021. eridictyol 4-reductase (RXN_14422_c)
   2 H+ + NADPH + eriodictyol => NADP+ + luteoforol  (cytosol)

1022. RXN-7653 (RXN_7653_c)
   H+ + NADPH + oxygen + eriodictyol => NADP+ + 2 H2O + luteolin  (cytosol)

1023. RXN-7687 (RXN_7687_c)
   oxygen + 2-oxoglutarate + eriodictyol => CO2 + succinate + H2O + luteolin  (cytosol)

1024. RXN-7753 (RXN_7753_c)
   S-adenosyl-L-methionine + eriodictyol => H+ + S-adenosyl-L-homocysteine + homoeriodictyol  (cytosol)
   Genes: GLYMA.01G004200 or GLYMA.05G223300 or GLYMA.08G030500 or GLYMA.05G223400 or GLYMA.08G030400

1025. RXN-7754 (RXN_7754_c)
   S-adenosyl-L-methionine + eriodictyol => H+ + S-adenosyl-L-homocysteine + hesperetin  (cytosol)
   Genes: GLYMA.01G004200 or GLYMA.05G223300 or GLYMA.08G030500 or GLYMA.05G223400 or GLYMA.08G030400

1026. RXN-7775 (RXN_7775_c)
   oxygen + 2-oxoglutarate + eriodictyol => CO2 + succinate + (+)-taxifolin  (cytosol)

1027. eriodictyol 5'-hydroxylase (RXN_7921_c)
   H+ + NADPH + oxygen + eriodictyol => NADP+ + H2O + (2S)-dihydrotricetin  (cytosol)

1028. RXN-7922 (RXN_7922_c)
   oxygen + 2-oxoglutarate + (2S)-dihydrotricetin => CO2 + succinate + dihydromyricetin  (cytosol)

1029. apigenin 4prime;-O-methyltransferase (RXN_7777_c)
   S-adenosyl-L-methionine + (2S)-naringenin => 2 H+ + S-adenosyl-L-homocysteine + ponciretin  (cytosol)

1030. RXN-10688 (RXN_10688_c)
   H2O + 2 malonyl-CoA + hexanoyl-CoA => 2 CO2 + 3 coenzyme A + OH- + triketide pyrone  (cytosol)
   Genes: GLYMA.12G023800 or GLYMA.11G097900 or GLYMA.01G073600

1031. RXN-11468 (RXN_11468_c)
   3 H+ + 3 malonyl-CoA + 4-dihydrocoumaroyl-CoA => 3 CO2 + 4 coenzyme A + phloretin  (cytosol)

1032. 3-oxo-arachidoyl-CoA synthase (RXN_13294_c)
   H+ + malonyl-CoA + stearoyl-CoA => CO2 + coenzyme A + 3-oxo-arachidoyl-CoA  (cytosol)

1033. 3-oxo-arachidoyl-CoA reductase (RXN_13298_c)
   H+ + NADPH + 3-oxo-arachidoyl-CoA => NADP+ + (3R)-3-hydroxy-arachidoyl-CoA  (cytosol)

1034. 3-hydroxy-arachidoyl-CoA dehydratase (RXN_13302_c)
   (3R)-3-hydroxy-arachidoyl-CoA => H2O + trans-arachido-2-enoyl-CoA  (cytosol)
   Genes: GLYMA.01G023400

1035. trans-arachidon-2-enoyl-CoA reductase (RXN_13306_c)
   H+ + NADPH + trans-arachido-2-enoyl-CoA => NADP+ + arachidoyl-CoA  (cytosol)

1036. cyanidin 3-O-[2"-O-(xylosyl)-6"-O-(p-coumaroyl) glucoside] 5-O-glucoside malonyltransferase (RXN_15331_c)
   H+ + malonyl-CoA + cyanidin 3-O-[2"-O-(xylosyl)-6"-O-(p-coumaroyl) glucoside] 5-O-glucoside => coenzyme A + cyanidin 3-O-[2"-O-(xylosyl)-6"-O-(p-coumaroyl) glucoside] 5-O-malonylglucoside  (cytosol)

1037. cyanidin 3-O-beta;-glucoside-6"-O-malonyltransferase (RXN_15335_c)
   malonyl-CoA + cyanidin-3-O-beta;-D-glucoside => coenzyme A + cyanidin 3-O-(6"-O-malonyl)-beta;-glucoside  (cytosol)
   Genes: GLYMA.12G200000

1038. RXN-3142 (RXN_3142_c)
   4 H+ + NADPH + 4-coumaryl-CoA + 3 malonyl-CoA => NADP+ + 3 CO2 + 4 coenzyme A + H2O + isoliquiritigenin  (cytosol)
   Genes: GLYMA.14G005700 or GLYMA.15G189300 or GLYMA.02G182500 or GLYMA.20G031100 or GLYMA.18G285800 or GLYMA.02G307300 or G-3771 [G_3771] or G-3782 [G_3782]

1039. RXN-11083 (RXN_11083_c)
   2 hydrogen peroxide + isoliquiritigenin => 2 H2O + phenoxy radical VI  (cytosol)

1040. RXN-11085 (RXN_11085_c)
   H2O + phenoxy radical VI => hydrogen peroxide + phenoxy radical VIII  (cytosol)
   Genes: GLYMA.06G145300 or GLYMA.09G022800 or GLYMA.09G022500 or GLYMA.15G128800 or GLYMA.15G129000 or GLYMA.12G129500 or GLYMA.09G022400 or GLYMA.09G023000 or GLYMA.15G128900 or GLYMA.04G220600 or GLYMA.09G022900 or GLYMA.15G128700 or GLYMA.15G129100 or GLYMA.09G022700

1041. RXN-11087 (RXN_11087_c)
   phenoxy radical VIII => H2O + hispidol  (cytosol)

1042. RXN-3221 (RXN_3221_c)
   isoliquiritigenin <=> (2S)-liquiritigenin  (cytosol)

1043. 1.14.13.87-RXN (1_14_13_87_RXN_NADP_c)
   NADPH + oxygen + (2S)-liquiritigenin => NADP+ + H2O + licodione  (cytosol)

1044. 1.14.13.87-RXN (1_14_13_87_RXN_NAD_c)
   NADH + oxygen + (2S)-liquiritigenin => NAD + H2O + licodione  (cytosol)

1045. RXN-3283 (RXN_3283_c)
   H+ + NADPH + oxygen + (2S)-liquiritigenin => NADP+ + H2O + 2,4',7-trihydroxyisoflavanone  (cytosol)
   Genes: GLYMA.13G173400 or GLYMA.13G173500 or GLYMA.07G202400 or GLYMA.07G202300 or G-3601 [G_3601]

1046. RXN-3284 (RXN_3284_c)
   2,4',7-trihydroxyisoflavanone => H2O + daidzein  (cytosol)
   Genes: GLYMA.01G239600 or GLYMA.10G250200 or GLYMA.07G138600 or GLYMA.11G004200 or GLYMA.10G250300 or GLYMA.20G143400 or GLYMA.01G239500 or GLYMA.01G239400 or GLYMA.02G134100 or GLYMA.01G239300 or G-5704 [G_5704]

1047. RXN-3584 (RXN_3584_c)
   UDP-alpha;-D-glucose + daidzein => H+ + UDP + daidzin  (cytosol)

1048. RXN-3585 (RXN_3585_c)
   malonyl-CoA + daidzin => coenzyme A + malonyldaidzin  (cytosol)

1049. RXN-3588 (RXN_3588_c)
   H2O + malonyldaidzin => H+ + malonate + daidzin  (cytosol)

1050. RXN-3591 (RXN_3591_c)
   H2O + daidzin => beta;-D-glucose + daidzein  (cytosol)

1051. RXN-4501 (RXN_4501_c)
   H+ + NADPH + oxygen + daidzein => NADP+ + H2O + 2'-hydroxydaidzein  (cytosol)

1052. RXN-4502 (RXN_4502_c)
   H+ + NADPH + 2'-hydroxydaidzein => NADP+ + 2'-hydroxydihydrodaidzein  (cytosol)

1053. RXN-4504 (RXN_4504_c)
   H+ + NADPH + 2'-hydroxydihydrodaidzein => NADP+ + (3R)-3-(2,4-dihydroxyphenyl)-3,4-dihydro-2H-1-benzopyran-4,7-diol  (cytosol)

1054. RXN-13699 (RXN_13699_c)
   (3R)-3-(2,4-dihydroxyphenyl)-3,4-dihydro-2H-1-benzopyran-4,7-diol => H2O + (6aR,11aR)-3,9-dihydroxypterocarpan  (cytosol)

1055. RXN-4505 (RXN_4505_c)
   H+ + NADPH + oxygen + (6aR,11aR)-3,9-dihydroxypterocarpan => NADP+ + H2O + (-)-glycinol  (cytosol)
   Genes: GLYMA.03G142000 or GLYMA.17G162300 or GLYMA.01G109000 or GLYMA.02G176200 or GLYMA.10G092600 or GLYMA.12G173900 or GLYMA.03G142100 or GLYMA.19G144700 or GLYMA.12G239100 or GLYMA.10G092500 or GLYMA.19G146800 or GLYMA.03G143700 or GLYMA.19G144600 or G-5681 [G_5681]

1056. RXN-4509 (RXN_4509_c)
   CPD-4211_c + (-)-glycinol => diphosphate + (6alpha;S,11alpha;S)-4-dimethylallyl-3,6alpha;,9-trihydroxypterocarpan  (cytosol)
   Genes: GLYMA.08G274800 or GLYMA.01G134600 or GLYMA.11G210500 or GLYMA.20G245100 or GLYMA.10G070200 or GLYMA.11G210400 or GLYMA.11G210300 or GLYMA.03G033100 or GLYMA.10G295300 or GLYMA.10G070100 or GLYMA.10G070300 or GLYMA.20G245200 or GLYMA.01G134700

1057. RXN-4511 (RXN_4511_c)
   H+ + NADPH + oxygen + (6alpha;S,11alpha;S)-4-dimethylallyl-3,6alpha;,9-trihydroxypterocarpan => NADP+ + 2 H2O + glyceollin I  (cytosol)

1058. RXN-4510 (RXN_4510_c)
   CPD-4211_c + (-)-glycinol => diphosphate + (6alpha;S,11alpha;S)-2-dimethylallyl-3,6alpha;,9-trihydroxypterocarpan  (cytosol)
   Genes: GLYMA.08G274800 or GLYMA.01G134600 or GLYMA.11G210500 or GLYMA.20G245100 or GLYMA.10G070200 or GLYMA.11G210400 or GLYMA.11G210300 or GLYMA.03G033100 or GLYMA.10G295300 or GLYMA.10G070100 or GLYMA.10G070300 or GLYMA.20G245200 or GLYMA.01G134700

1059. RXN-4512 (RXN_4512_c)
   H+ + NADPH + oxygen + (6alpha;S,11alpha;S)-2-dimethylallyl-3,6alpha;,9-trihydroxypterocarpan => NADP+ + 2 H2O + glyceollin II  (cytosol)

1060. RXN-4513 (RXN_4513_c)
   H+ + NADPH + oxygen + (6alpha;S,11alpha;S)-2-dimethylallyl-3,6alpha;,9-trihydroxypterocarpan => NADP+ + 2 H2O + glyceollin III  (cytosol)

1061. RXN-7654 (RXN_7654_c)
   H+ + NADPH + oxygen + (2S)-liquiritigenin => NADP+ + H2O + 6,7,4'-trihydroxyflavanone  (cytosol)
   Genes: GLYMA.08G327300 or GLYMA.18G080200 or GLYMA.20G007200 or GLYMA.20G008200 or GLYMA.18G080600 or GLYMA.14G117200 or GLYMA.08G327100 or GLYMA.08G326900 or GLYMA.20G007100 or GLYMA.07G160700 or GLYMA.18G080300 or GLYMA.08G327200 or GLYMA.20G007300 or GLYMA.17G209100 or GLYMA.20G007000 or GLYMA.20G006900 or GLYMA.07G159800 or GLYMA.20G067000 or GLYMA.18G080400 or GLYMA.09G279100 or G-9167 [G_9167]

1062. RXN-7655 (RXN_7655_c)
   H+ + NADPH + oxygen + 6,7,4'-trihydroxyflavanone => NADP+ + H2O + 2,6,7,4'-tetrahydroxyisoflavanone  (cytosol)

1063. RXN-7656 (RXN_7656_c)
   2,6,7,4'-tetrahydroxyisoflavanone => H2O + 6,7,4'-trihydroxyisoflavone  (cytosol)

1064. 2,4,6-trihydroxybenzophenone synthase (RXN_7481_c)
   3 H+ + 3 malonyl-CoA + benzoyl-CoA => 3 CO2 + 4 coenzyme A + 2,4,6-trihydroxybenzophenone  (cytosol)
   Genes: GLYMA.06G118600

1065. RXN-7482 (RXN_7482_c)
   H+ + NADPH + oxygen + 2,4,6-trihydroxybenzophenone => NADP+ + H2O + 2,3',4,6-tetrahydroxybenzophenone  (cytosol)

1066. RXN-7575 (RXN_7575_c)
   H+ + 4-coumaryl-CoA + 2 malonyl-CoA => 2 CO2 + 3 coenzyme A + bis-noryangonin  (cytosol)
   Genes: GLYMA.12G023800 or GLYMA.11G097900 or GLYMA.01G073600

1067. RXN-7577 (RXN_7577_c)
   2 H+ + H2O + 4-coumaryl-CoA + 3 malonyl-CoA => 3 CO2 + 4 coenzyme A + p-coumaroyltriacetate  (cytosol)

1068. RXN-7578 (RXN_7578_c)
   p-coumaroyltriacetate => H2O + p-coumaroyltriacetic acid lactone  (cytosol)

1069. RXN-8171 (RXN_8171_c)
   malonyl-CoA + shisonin => coenzyme A + malonylshisonin  (cytosol)

1070. RXN-87 (RXN_87_c)
   3 H+ + 4-coumaryl-CoA + 3 malonyl-CoA => 4 CO2 + 4 coenzyme A + trans-resveratrol  (cytosol)

1071. noranthrone synthase (RXN_9479_c)
   5 H+ + 7 malonyl-CoA + a hexanoyl-[acyl-carrier-protein] => 7 CO2 + 7 coenzyme A + 2 H2O + a holo-[acyl-carrier protein] + norsolorinate anthrone  (cytosol)
   Genes: GLYMA.14G083400 or GLYMA.17G241700

1072. 3-oxo-stearoyl-[acyl-carrier protein] synthase (RXN_9632_c)
   H+ + malonyl-CoA + a palmitoyl-[acp] => CO2 + coenzyme A + a 3-oxo-stearoyl-[acp]  (cytosol)

1073. AMINOGLYCOSIDE-N6-ACETYLTRANSFERASE-RXN (AMINOGLYCOSIDE_N6_ACETYLTRANSFERASE_RXN_c)
   acetyl-CoA + kanamycin B => H+ + coenzyme A + N6'-acetylkanamycin-B  (cytosol)
   Genes: GLYMA.18G060200 or GLYMA.01G193000 or GLYMA.17G161700

1074. RXN-11852 (RXN_11852_c)
   acetyl-CoA + (3Z)-hex-3-en-ol => coenzyme A + (3Z)-hex-3-en-1-yl acetate  (cytosol)

1075. RXN-12561 (RXN_12561_c)
   acetyl-CoA + propanoyl-CoA => coenzyme A + beta;-ketovaleryl-CoA  (cytosol)

1076. 3-oxohexanoyl-CoA thiolase (RXN_12565_c)
   acetyl-CoA + butanoyl-CoA => coenzyme A + 3-oxohexanoyl-CoA  (cytosol)

1077. acetyl-CoA C-octanoyltransferase (RXN_13617_c)
   acetyl-CoA + octanoyl-CoA => coenzyme A + 3-oxodecanoyl-CoA  (cytosol)

1078. decanoyl-CoA C-acyltransferase (RXN_14274_c)
   acetyl-CoA + decanoyl-CoA => coenzyme A + 3-oxododecanoyl-CoA  (cytosol)

1079. hexanoyl-CoA C-acyltransferase (RXN_14277_c)
   acetyl-CoA + hexanoyl-CoA => coenzyme A + 3-oxooctanoyl-CoA  (cytosol)

1080. RXN-3641 (RXN_3641_c)
   acetyl-CoA + succinyl-CoA => coenzyme A + 3-oxoadipyl-CoA  (cytosol)
   Genes: GLYMA.13G365000

1081. RXN-6762 (RXN_6762_c)
   acetyl-CoA + benzyl alcohol => coenzyme A + benzyl acetate  (cytosol)

1082. geraniol acetyl-CoA acetyltransferase (RXN_9192_c)
   acetyl-CoA + geraniol => coenzyme A + geranyl acetate  (cytosol)
   Genes: GLYMA.03G028700 or GLYMA.02G073800 or GLYMA.20G180700 or GLYMA.13G108000 or GLYMA.10G209900 or GLYMA.09G076400

1083. RXN-9939 (RXN_9939_c)
   spermine + acetyl-CoA => H+ + coenzyme A + N1-acetylspermine  (cytosol)

1084. Polyamine oxidase (POLYAMINE_OXIDASE_RXN_c)
   oxygen + H2O + N1-acetylspermine => hydrogen peroxide + 3-aminopropanal + N1-acetylspermidine  (cytosol)
   Genes: GLYMA.02G018800 or GLYMA.10G090700 or GLYMA.09G227500 or GLYMA.15G276500

1085. non-specific polyamine oxidase (RXN_12091_c)
   oxygen + H2O + N1-acetylspermidine => hydrogen peroxide + putrescine + 3-acetamidopropanal  (cytosol)
   Genes: GLYMA.14G209400 or GLYMA.14G216900 or GLYMA.08G303800 or GLYMA.14G032300 or GLYMA.13G153100 or GLYMA.02G240000 or GLYMA.02G282000 or GLYMA.18G116300 or GLYMA.09G185800 or GLYMA.06G250100 or GLYMA.07G090100 or GLYMA.17G255500 or GLYMA.18G045100 or GLYMA.02G159100 or GLYMA.15G276500 or GLYMA.10G090700 or GLYMA.09G227500 or GLYMA.02G018800 or GLYMA.09G063000 or GLYMA.15G169600 or GLYMA.17G055000 or GLYMA.13G104100

1086. RXN_12332_c
   NAD + H2O + 3-aminopropanal => 2 H+ + NADH + beta;-alanine  (cytosol)
   Genes: GLYMA.06G186300 or GLYMA.05G033500

1087. RXN-12090 (RXN_12090_c)
   oxygen + H2O + N1-acetylspermine => hydrogen peroxide + spermidine + 3-acetamidopropanal  (cytosol)
   Genes: GLYMA.14G209400 or GLYMA.14G216900 or GLYMA.08G303800 or GLYMA.14G032300 or GLYMA.13G153100 or GLYMA.02G240000 or GLYMA.02G282000 or GLYMA.18G116300 or GLYMA.09G185800 or GLYMA.06G250100 or GLYMA.07G090100 or GLYMA.17G255500 or GLYMA.18G045100 or GLYMA.02G159100 or GLYMA.15G276500 or GLYMA.10G090700 or GLYMA.09G227500 or GLYMA.02G018800 or GLYMA.09G063000 or GLYMA.15G169600 or GLYMA.17G055000 or GLYMA.13G104100

1088. RXN-11190 (RXN_11190_c)
   spermidine + S-adenosyl 3-(methylthio)propylamine => H+ + S-methyl-5'-thioadenosine + thermospermine  (cytosol)
   Genes: GLYMA.18G140000 or GLYMA.10G248800 or GLYMA.15G174000 or GLYMA.20G145000

1089. RXN-11257 (RXN_11257_c)
   spermidine + 3 4-coumaryl-CoA => 3 H+ + 3 coenzyme A + tricoumaroyl spermidine  (cytosol)
   Genes: GLYMA.04G040500 or GLYMA.17G061000 or GLYMA.04G058100 or GLYMA.04G039900 or GLYMA.06G041300 or GLYMA.04G040300 or GLYMA.17G061100 or GLYMA.04G040400 or GLYMA.16G039500

1090. RXN-11258 (RXN_11258_c)
   spermidine + 3 caffeoyl-CoA => 3 H+ + 3 coenzyme A + tricaffeoyl spermidine  (cytosol)
   Genes: GLYMA.04G040500 or GLYMA.17G061000 or GLYMA.04G058100 or GLYMA.04G039900 or GLYMA.06G041300 or GLYMA.04G040300 or GLYMA.17G061100 or GLYMA.04G040400 or GLYMA.16G039500

1091. RXN-12089 (RXN_12089_c)
   oxygen + H2O + spermidine => hydrogen peroxide + 3-aminopropanal + putrescine  (cytosol)
   Genes: GLYMA.14G209400 or GLYMA.14G216900 or GLYMA.08G303800 or GLYMA.14G032300 or GLYMA.13G153100 or GLYMA.02G240000 or GLYMA.02G282000 or GLYMA.18G116300 or GLYMA.09G185800 or GLYMA.06G250100 or GLYMA.07G090100 or GLYMA.17G255500 or GLYMA.18G045100 or GLYMA.02G159100 or GLYMA.15G276500 or GLYMA.10G090700 or GLYMA.09G227500 or GLYMA.02G018800 or GLYMA.09G063000 or GLYMA.15G169600 or GLYMA.17G055000 or GLYMA.13G104100

1092. RXN-13414 (RXN_13414_c)
   NAD + spermidine => H+ + NADH + dehydrospermidine  (cytosol)
   Genes: GLYMA.07G127600

1093. SPERMACTRAN-RXN (SPERMACTRAN_RXN_c)
   spermidine + acetyl-CoA => H+ + coenzyme A + N1-acetylspermidine  (cytosol)
   Genes: GLYMA.19G241600 or GLYMA.10G245300 or GLYMA.20G149300

1094. SPERMINE-SYNTHASE-RXN (SPERMINE_SYNTHASE_RXN_c)
   spermidine + S-adenosyl 3-(methylthio)propylamine => H+ + spermine + S-methyl-5'-thioadenosine  (cytosol)
   Genes: GLYMA.04G237300 or GLYMA.20G145000 or GLYMA.10G248800 or GLYMA.15G174000 or GLYMA.06G126700 or GLYMA.18G140000

1095. RXN-6421 (RXN_6421_c)
   oxygen + H2O + spermine => hydrogen peroxide + propane-1,3-diamine + 1-(3-aminopropyl)-4-aminobutanal  (cytosol)

1096. RXN-6424 (RXN_6424_c)
   1-(3-aminopropyl)-4-aminobutanal => H2O + 1-(3-aminopropyl)-pyrrolinium  (cytosol)

1097. RXN-6425 (RXN_6425_c)
   1-(3-aminopropyl)-pyrrolinium => H+ + 1,5-diazabicyclononane  (cytosol)

1098. RXN_9015_c
   oxygen + H2O + spermine => hydrogen peroxide + spermidine + 3-aminopropanal  (cytosol)
   Genes: GLYMA.14G209400 or GLYMA.14G216900 or GLYMA.02G240000 or GLYMA.09G227500 or GLYMA.13G153100 or GLYMA.09G185800 or GLYMA.06G250100 or GLYMA.10G090700 or GLYMA.17G255500 or GLYMA.07G090100 or GLYMA.02G018800 or GLYMA.18G045100 or GLYMA.02G159100 or GLYMA.15G276500 or GLYMA.09G063000 or GLYMA.17G055000 or GLYMA.08G303800 or GLYMA.02G282000 or GLYMA.15G169600 or GLYMA.14G032300 or GLYMA.13G104100 or GLYMA.18G116300

1099. SERINE-O-ACETTRAN-RXN (SERINE_O_ACETTRAN_RXN_c)
   acetyl-CoA + L-Serine => coenzyme A + O-acetyl-L-serine  (cytosol)
   Genes: GLYMA.02G299100 or GLYMA.02G042000 or GLYMA.16G027700 or GLYMA.16G118800 or GLYMA.17G208800 or GLYMA.11G084100 or GLYMA.18G188200 or GLYMA.07G058800 or GLYMA.01G160000 or GLYMA.18G080000 or GLYMA.14G014700 or GLYMA.08G327400

1100. RXN-12726 (RXN_12726_c)
   O-acetyl-L-serine + hydrogen selenide => H+ + Acetate + L-selenocysteine  (cytosol)

1101. RXN-12728 (RXN_12728_c)
   L-selenocysteine + O-phospho-L-homoserine => phosphate + L-selenocystathionine  (cytosol)
   Genes: GLYMA.05G113800 or GLYMA.09G235400 or GLYMA.18G261600

1102. RXN-12729 (RXN_12729_c)
   H2O + L-selenocystathionine => pyruvate + ammonium + seleno-L-homocysteine  (cytosol)

1103. RXN-12730 (RXN_12730_c)
   N5-methyl--tetrahydropteroyl tri-L-glutamate + seleno-L-homocysteine => tetrahydropteroyl tri-L-glutamate + seleno-L-methionine  (cytosol)

1104. RXN-15137 (RXN_15137_c)
   L-selenocystathionine => H+ + seleno-L-homocysteine + 2-aminoprop-2-enoate  (cytosol)

1105. (S)-3-hydroxybutanoyl-CoA dehydrogenase (RXN_11667_c)
   (S)-3-hydroxybutanoyl-CoA => H2O + crotonyl-CoA  (cytosol)
   Genes: GLYMA.17G034100 or GLYMA.07G239200 or GLYMA.01G088700

1106. RXN-8152 (RXN_8152_c)
   oxygen + 2-oxoglutarate + codeine => CO2 + succinate + formaldehyde + morphine  (cytosol)
   Genes: GLYMA.07G209000 or GLYMA.05G137600 or GLYMA.01G061200 or GLYMA.12G235200 or GLYMA.05G096200 or GLYMA.13G264000 or GLYMA.05G094600 or GLYMA.13G366900 or GLYMA.17G025000 or GLYMA.19G073100 or GLYMA.15G240600 or GLYMA.05G137800 or GLYMA.18G184800 or GLYMA.12G235100 or GLYMA.18G184900 or GLYMA.08G149800 or GLYMA.01G056100 or GLYMA.17G108400 or GLYMA.06G008400 or GLYMA.04G008600 or GLYMA.07G176600 or GLYMA.02G124700 or GLYMA.13G222100 or GLYMA.20G011000 or GLYMA.15G090100

1107. RXN-947 (RXN_947_c)
   oxygen + 2-oxoglutarate + gibberellin A12 => CO2 + succinate + gibberellin A110  (cytosol)
   Genes: GLYMA.05G081600 or GLYMA.12G029800 or GLYMA.20G141200 or GLYMA.17G145200 or GLYMA.18G061300 or GLYMA.13G288000 or GLYMA.12G213700 or GLYMA.11G104800 or GLYMA.17G178300 or GLYMA.11G003200 or GLYMA.11G035500 or GLYMA.18G215200 or GLYMA.06G193100 or GLYMA.05G063300 or GLYMA.13G287600 or GLYMA.12G214000 or GLYMA.11G172500

1108. 2,4-dichlorophenoxyacetate alpha;-ketoglutarate dioxygenase (RXN_9863_c)
   oxygen + 2-oxoglutarate + 2,4-dichlorophenoxyacetate => CO2 + succinate + Glyoxalate + 2,4-dichlorophenol  (cytosol)
   Genes: GLYMA.02G101400

1109. RXN-9864 (RXN_9864_c)
   oxygen + 2-oxoglutarate + 4-chloro-2-methylphenoxyacetate => CO2 + succinate + Glyoxalate + 2-methyl-4-chlorophenol  (cytosol)
   Genes: GLYMA.02G101400

1110. RXN-991 (RXN_991_c)
   oxygen + 2-oxoglutarate + gibberellin A53 => CO2 + succinate + gibberellin A97  (cytosol)
   Genes: GLYMA.05G081600 or GLYMA.12G029800 or GLYMA.15G093900 or GLYMA.20G141200 or GLYMA.17G145200 or GLYMA.18G061300 or GLYMA.13G288000 or GLYMA.12G213700 or GLYMA.11G104800 or GLYMA.17G178300 or GLYMA.11G003200 or GLYMA.11G035500 or GLYMA.18G215200 or GLYMA.06G193100 or GLYMA.05G063300 or GLYMA.13G287600 or GLYMA.12G214000 or GLYMA.11G172500

1111. RXN0-984 (RXN0_984_c)
   oxygen + 2-oxoglutarate + N1-methyladenine => CO2 + succinate + formaldehyde + adenine  (cytosol)
   Genes: GLYMA.19G263000 or GLYMA.20G056000 or GLYMA.01G129600

1112. RXN0-985 (RXN0_985_c)
   oxygen + 2-oxoglutarate + N3-methylcytosine => H+ + CO2 + succinate + formaldehyde + cytosine  (cytosol)
   Genes: GLYMA.19G263000 or GLYMA.20G056000 or GLYMA.01G129600

1113. CYTDEAM-RXN (CYTDEAM_RXN_c)
   H+ + H2O + cytosine => uracil + ammonium  (cytosol)

1114. 1.3.1.2-RXN (1_3_1_2_RXN_c)
   H+ + NADPH + uracil => NADP+ + 5,6-dihydrouracil  (cytosol)
   Genes: GLYMA.09G172700 or GLYMA.07G105400

1115. DIHYDROPYRIMIDINASE-RXN (DIHYDROPYRIMIDINASE_RXN_c)
   H2O + 5,6-dihydrouracil => H+ + 3-ureidopropionate  (cytosol)
   Genes: GLYMA.08G177500 or GLYMA.15G055500 or GLYMA.02G278600 or GLYMA.14G036000

1116. BETA-UREIDOPROPIONASE-RXN (BETA_UREIDOPROPIONASE_RXN_c)
   2 H+ + H2O + 3-ureidopropionate => CO2 + beta;-alanine + ammonium  (cytosol)
   Genes: GLYMA.07G182100

1117. URACIL-PRIBOSYLTRANS-RXN (URACIL_PRIBOSYLTRANS_RXN_c)
   uracil + 5-phospho-alpha;-D-ribose 1-diphosphate => diphosphate + UMP  (cytosol)
   Genes: GLYMA.17G214000 or GLYMA.19G051200 or GLYMA.02G302900 or GLYMA.18G073400 or GLYMA.16G058200 or GLYMA.08G333400 or GLYMA.14G011000 or GLYMA.19G089100 or GLYMA.17G129000 or GLYMA.12G160200 or GLYMA.07G168300 or GLYMA.05G047200 or GLYMA.12G141800 or GLYMA.03G069600 or GLYMA.01G099700

1118. RXN-14025 (RXN_14025_c)
   H2O + UMP => phosphate + uridine  (cytosol)

1119. URIDINE-NUCLEOSIDASE-RXN (URIDINE_NUCLEOSIDASE_RXN_c)
   H2O + uridine => uracil + D-ribofuranose  (cytosol)
   Genes: GLYMA.03G193800 or GLYMA.19G193700 or GLYMA.04G126900

1120. URIDINEKIN-RXN (URIDINEKIN_RXN_c)
   ATP + uridine => H+ + ADP + UMP  (cytosol)
   Genes: GLYMA.17G214000 or GLYMA.19G051200 or GLYMA.02G302900 or GLYMA.18G073400 or GLYMA.16G058200 or GLYMA.08G333400 or GLYMA.14G011000 or GLYMA.19G089100 or GLYMA.17G129000 or GLYMA.01G070300 or GLYMA.20G017000 or GLYMA.17G083300 or GLYMA.02G127400 or GLYMA.07G218600 or GLYMA.05G016700 or GLYMA.12G160200 or GLYMA.19G161200 or GLYMA.07G168300 or GLYMA.05G047200 or GLYMA.12G141800 or GLYMA.03G158800

1121. RXN_12002_c
   ATP + UMP => UDP + ADP  (cytosol)
   Genes: GLYMA.09G232300 or GLYMA.12G004200 or GLYMA.05G095600 or GLYMA.15G239100 or GLYMA.05G189900 or GLYMA.10G201400 or GLYMA.08G147500 or GLYMA.10G065100 or GLYMA.20G189000 or GLYMA.03G102700 or GLYMA.07G121000 or GLYMA.13G149900

1122. GTP:uridine 5'-phosphotransferase (URKI_RXN_c)
   GTP + uridine => H+ + GDP + UMP  (cytosol)
   Genes: GLYMA.17G214000 or GLYMA.19G051200 or GLYMA.02G302900 or GLYMA.18G073400 or GLYMA.16G058200 or GLYMA.08G333400 or GLYMA.14G011000 or GLYMA.19G089100 or GLYMA.17G129000 or GLYMA.12G160200 or GLYMA.07G168300 or GLYMA.05G047200 or GLYMA.12G141800

1123. URPHOS-RXN (URPHOS_RXN_c)
   phosphate + uridine => uracil + alpha;-D-ribose-1-phosphate  (cytosol)

1124. RXN0-986 (RXN0_986_c)
   oxygen + 2-oxoglutarate + 1-ethyladenine => CO2 + succinate + Acetaldehyde + adenine  (cytosol)
   Genes: GLYMA.19G263000 or GLYMA.20G056000 or GLYMA.01G129600

1125. RXN1F-101 (RXN1F_101_c)
   oxygen + 2-oxoglutarate + gibberellin A19 => H+ + CO2 + succinate + gibberellin A17  (cytosol)

1126. RXN1F-162 (RXN1F_162_c)
   oxygen + 2-oxoglutarate + gibberellin A12 => CO2 + succinate + gibberellin A15 (open lactone form)  (cytosol)
   Genes: GLYMA.07G209100 or GLYMA.02G136200 or GLYMA.02G136100 or GLYMA.04G070500 or GLYMA.20G153400 or GLYMA.02G135900 or GLYMA.16G200800 or GLYMA.09G149200 or GLYMA.10G241100 or GLYMA.07G081700 or GLYMA.03G019800

1127. RXN1F-163 (RXN1F_163_c)
   oxygen + 2-oxoglutarate + gibberellin A15 (open lactone form) => CO2 + succinate + H2O + gibberellin A24  (cytosol)
   Genes: GLYMA.07G209100 or GLYMA.02G136200 or GLYMA.02G136100 or GLYMA.04G070500 or GLYMA.20G153400 or GLYMA.02G135900 or GLYMA.16G200800 or GLYMA.09G149200 or GLYMA.10G241100 or GLYMA.07G081700 or GLYMA.03G019800

1128. RXN1F-99 (RXN1F_99_c)
   oxygen + 2-oxoglutarate + gibberellin A24 => H+ + CO2 + succinate + gibberellin A25  (cytosol)
   Genes: GLYMA.07G209100 or GLYMA.02G136200 or GLYMA.02G136100 or GLYMA.04G070500

1129. RXN1F-165 (RXN1F_165_c)
   oxygen + 2-oxoglutarate + gibberellin A9 => CO2 + succinate + gibberellin A4  (cytosol)

1130. RXN-11385 (RXN_11385_NADP_c)
   H+ + NADPH + oxygen + gibberellin A4 => NADP+ + H2O + 16alpha;,17-epoxy gibberellin A4  (cytosol)
   Genes: GLYMA.18G218600 or GLYMA.11G201300 or GLYMA.03G106600 or GLYMA.18G218400

1131. RXN-11385 (RXN_11385_NAD_c)
   H+ + NADH + oxygen + gibberellin A4 => NAD + H2O + 16alpha;,17-epoxy gibberellin A4  (cytosol)
   Genes: GLYMA.18G218600 or GLYMA.11G201300 or GLYMA.03G106600 or GLYMA.18G218400

1132. RXN1F-167 (RXN1F_167_c)
   oxygen + 2-oxoglutarate + gibberellin A53 => CO2 + succinate + gibberellin44 (open lactone form)  (cytosol)
   Genes: GLYMA.20G153400 or GLYMA.02G135900 or GLYMA.16G200800 or GLYMA.09G149200 or GLYMA.10G241100 or GLYMA.07G209100 or GLYMA.02G136200 or GLYMA.02G136100 or GLYMA.04G070500 or GLYMA.07G081700 or GLYMA.03G019800

1133. RXN1F-168 (RXN1F_168_c)
   oxygen + 2-oxoglutarate + gibberellin44 (open lactone form) => CO2 + succinate + H2O + gibberellin A19  (cytosol)
   Genes: GLYMA.20G153400 or GLYMA.02G135900 or GLYMA.16G200800 or GLYMA.09G149200 or GLYMA.10G241100 or GLYMA.07G209100 or GLYMA.02G136200 or GLYMA.02G136100 or GLYMA.04G070500 or GLYMA.07G081700 or GLYMA.03G019800

1134. RXN1F-170 (RXN1F_170_c)
   oxygen + 2-oxoglutarate + gibberellin A20 => CO2 + succinate + gibberellin A1  (cytosol)
   Genes: GLYMA.11G089300 or GLYMA.13G048500 or GLYMA.13G048100 or GLYMA.14G128400 or GLYMA.13G048200 or GLYMA.17G205300 or GLYMA.04G071000 or GLYMA.06G072600 or GLYMA.01G155400 or GLYMA.07G033800 or GLYMA.15G012100 or GLYMA.13G361700 or GLYMA.08G208300 or GLYMA.09G259800 or GLYMA.08G201400 or GLYMA.09G259600 or GLYMA.03G009600

1135. RXN1F-93 (RXN1F_93_c)
   oxygen + 2-oxoglutarate + (+)-dihydrokaempferol => H+ + CO2 + succinate + H2O + kaempferol  (cytosol)
   Genes: GLYMA.07G179800 or GLYMA.07G150900 or GLYMA.18G201900

1136. kaempferol 3'-monooxygenase (RXN_12510_c)
   H+ + NADPH + oxygen + kaempferol => NADP+ + H2O + quercetin  (cytosol)
   Genes: GLYMA.17G077600 or GLYMA.01G061100

1137. RXN1F-461 (RXN1F_461_c)
   UDP-alpha;-D-glucose + kaempferol => H+ + UDP + kaempferol-3-glucoside  (cytosol)

1138. RXN-8289 (RXN_8289_c)
   UDP-alpha;-D-glucose + kaempferol-3-glucoside => H+ + UDP + kaempferol 3-O-beta;-D-glucosyl-(1->2)-glucoside  (cytosol)

1139. phenylpyruvate aminotransferase (RXN_15200_c)
   2-oxo-3-phenylpropanoate + L-Tyrosine <=> 4-hydroxyphenylpyruvate + L-Phenylalanine  (cytosol)
   Genes: GLYMA.06G235900 or GLYMA.12G161500 or GLYMA.06G235500

1140. 5.1.1.11-RXN (5_1_1_11_RXN_c)
   H2O + L-Phenylalanine + ATP => H+ + diphosphate + AMP + D-phenylalanine  (cytosol)
   Genes: GLYMA.03G021000

1141. PHENYLALANINE--TRNA-LIGASE-RXN (PHENYLALANINE__TRNA_LIGASE_RXN_c)
   H+ + L-Phenylalanine + ATP + PHE-tRNAs_c => diphosphate + AMP + L-phenylalanyl-tRNAphe  (cytosol)
   Genes: GLYMA.18G291800 or GLYMA.17G083700 or GLYMA.05G172900 or GLYMA.05G016400 or GLYMA.11G117800 or GLYMA.12G043200 or GLYMA.14G092200 or GLYMA.02G091300 or GLYMA.17G231300

1142. pPHE_biomass
   L-phenylalanyl-tRNAphe + Protein-polymerisation-cost_c + Protein-processing-cost_c + Protein-tranlocation-cost_c => PHE-tRNAs_c  (cytosol)

1143. PHENYLALANINE-AMMONIA-LYASE-RXN (PHENYLALANINE_AMMONIA_LYASE_RXN_c)
   L-Phenylalanine => ammonium + trans-cinnamate  (cytosol)
   Genes: GLYMA.03G181600 or GLYMA.03G181700 or GLYMA.10G209800 or GLYMA.13G145000 or GLYMA.20G180800 or GLYMA.19G182300 or GLYMA.10G058200 or GLYMA.02G309300

1144. CINNAMATE-GLUCOSYLTRANSFERASE-RXN (CINNAMATE_GLUCOSYLTRANSFERASE_RXN_c)
   UDP-alpha;-D-glucose + trans-cinnamate => UDP + trans-cinnamoyl-beta;-D-glucoside  (cytosol)
   Genes: GLYMA.07G254900 or GLYMA.02G105100 or GLYMA.02G104900 or GLYMA.02G104700 or GLYMA.02G105300 or GLYMA.11G000500 or GLYMA.02G104800 or GLYMA.02G104300 or GLYMA.02G104500 or GLYMA.07G215500 or GLYMA.17G166500 or GLYMA.02G104400 or GLYMA.10G262700

1145. RXN-2001 (RXN_2001_c)
   coenzyme A + ATP + trans-cinnamate => diphosphate + AMP + (E)-cinnamoyl-CoA  (cytosol)
   Genes: GLYMA.18G044900 or GLYMA.02G239400 or GLYMA.14G209600 or GLYMA.02G240100 or GLYMA.02G239300 or GLYMA.01G232100 or GLYMA.02G042200 or GLYMA.13G152900 or GLYMA.14G208200 or GLYMA.02G239500 or GLYMA.14G208300 or GLYMA.11G083800 or GLYMA.01G232200 or GLYMA.11G014900

1146. RXN-6721 (RXN_6721_c)
   S-adenosyl-L-methionine + trans-cinnamate => S-adenosyl-L-homocysteine + methylcinnamate  (cytosol)

1147. TRANS-CINNAMATE-2-MONOOXYGENASE-RXN (TRANS_CINNAMATE_2_MONOOXYGENASE_RXN_c)
   H+ + NADPH + oxygen + trans-cinnamate => NADP+ + H2O + 2-coumarate  (cytosol)

1148. 2.4.1.114-RXN (2_4_1_114_RXN_c)
   UDP-alpha;-D-glucose + 2-coumarate => H+ + UDP + trans-beta;-D-glucosyl-2-hydroxycinnamate  (cytosol)
   Genes: GLYMA.07G254900 or GLYMA.02G105100 or GLYMA.02G104900 or GLYMA.02G104700 or GLYMA.02G105300 or GLYMA.11G000500 or GLYMA.02G104800

1149. RXN-8035 (RXN_8035_c)
   trans-beta;-D-glucosyl-2-hydroxycinnamate => cis-coumarinic acid-beta;-D-glucoside  (cytosol)

1150. RXN-8036 (RXN_8036_c)
   H2O + cis-coumarinic acid-beta;-D-glucoside => beta;-D-glucose + coumarinate  (cytosol)
   Genes: GLYMA.12G222800 or GLYMA.07G258600 or GLYMA.07G258700 or GLYMA.12G222900

1151. RXN-8037 (RXN_8037_c)
   H+ + coumarinate => H2O + coumarin  (cytosol)

1152. TRANS-CINNAMATE-4-MONOOXYGENASE-RXN (TRANS_CINNAMATE_4_MONOOXYGENASE_RXN_c)
   H+ + NADPH + oxygen + trans-cinnamate => NADP+ + H2O + 4-coumarate  (cytosol)
   Genes: GLYMA.20G114200 or GLYMA.10G275600 or GLYMA.14G205200 or GLYMA.02G236500

1153. 2.4.1.126-RXN (2_4_1_126_RXN_c)
   UDP-alpha;-D-glucose + 4-coumarate => H+ + UDP + 4-O-beta;-D-glucosyl-4-hydroxycinnamate  (cytosol)
   Genes: GLYMA.07G254900 or GLYMA.02G105100 or GLYMA.02G104900 or GLYMA.02G104700 or GLYMA.02G105300 or GLYMA.11G000500 or GLYMA.02G104800

1154. 4-COUMARATE--COA-LIGASE-RXN (4_COUMARATE__COA_LIGASE_RXN_c)
   coenzyme A + 4-coumarate + ATP => 4-coumaryl-CoA + diphosphate + AMP  (cytosol)
   Genes: GLYMA.17G064500 or GLYMA.01G232400 or GLYMA.13G372000 or GLYMA.17G064400 or GLYMA.11G010500 or GLYMA.17G064600 or GLYMA.11G091600 or GLYMA.15G001700 or GLYMA.13G323000 or GLYMA.13G095600 or GLYMA.07G112700 or GLYMA.18G044900 or GLYMA.02G239400 or GLYMA.14G209600 or GLYMA.02G240100 or GLYMA.02G239300 or GLYMA.01G232100 or GLYMA.02G042200 or GLYMA.13G152900 or GLYMA.14G208200 or GLYMA.02G239500 or GLYMA.14G208300 or GLYMA.11G083800 or GLYMA.01G232200 or GLYMA.11G014900 or GLYMA.18G136100

1155. 2.3.1.133-RXN (2_3_1_133_RXN_c)
   4-coumaryl-CoA + shikimate => coenzyme A + 4-coumaroylshikimate  (cytosol)
   Genes: GLYMA.03G078200 or GLYMA.04G040200 or GLYMA.08G003700 or GLYMA.16G180500 or GLYMA.09G134600 or GLYMA.04G040000 or GLYMA.07G021600 or GLYMA.13G371000 or GLYMA.17G171300 or GLYMA.08G220200 or GLYMA.05G092400 or GLYMA.15G002600 or GLYMA.17G152600 or GLYMA.18G029900 or GLYMA.08G003800 or GLYMA.06G041400 or GLYMA.15G241300 or GLYMA.10G061300 or GLYMA.02G067200 or GLYMA.10G060700 or GLYMA.11G166800 or GLYMA.18G103400 or GLYMA.08G311600 or GLYMA.16G039600 or GLYMA.18G103500 or GLYMA.18G059500 or GLYMA.08G311900 or GLYMA.18G104000 or GLYMA.13G072000 or GLYMA.11G166600 or GLYMA.18G113100 or GLYMA.16G148300 or GLYMA.01G112900 or GLYMA.18G103600 or GLYMA.08G312000 or GLYMA.08G311500 or GLYMA.08G311800 or GLYMA.18G104100 or GLYMA.20G045800 or GLYMA.14G061800 or GLYMA.18G059400 or GLYMA.02G254600

1156. RXN-2581 (RXN_2581_c)
   H+ + NADPH + oxygen + 4-coumaroylshikimate => NADP+ + H2O + caffeoylshikimate  (cytosol)

1157. RXN-2621 (RXN_2621_c)
   coenzyme A + caffeoylshikimate => shikimate + caffeoyl-CoA  (cytosol)
   Genes: GLYMA.19G244100 or GLYMA.06G118800 or GLYMA.11G227600 or GLYMA.03G246600 or GLYMA.06G097300

1158. RXN-10825 (RXN_10825_c)
   (S)-malate + caffeoyl-CoA => coenzyme A + phaselate  (cytosol)
   Genes: GLYMA.18G059400 or GLYMA.08G311500 or GLYMA.08G312000 or GLYMA.18G113100 or GLYMA.18G104000 or GLYMA.08G311900 or GLYMA.16G039600 or GLYMA.18G103400 or GLYMA.02G067200 or GLYMA.16G148300 or GLYMA.18G059500 or GLYMA.15G241300 or GLYMA.11G166800 or GLYMA.20G045800 or GLYMA.18G104100 or GLYMA.08G311800 or GLYMA.13G072000 or GLYMA.18G103500 or GLYMA.08G311600 or GLYMA.10G060700 or GLYMA.18G103600 or GLYMA.10G061300 or GLYMA.11G166600

1159. RXN-8232 (RXN_8232_c)
   caffeoyl-CoA + delphinidin 3,3',5-tri-O-beta;-D-glucoside => coenzyme A + delphinidin 3-O-glucosyl-5-O-(caffeoylglucoside-3'-O-glucoside)  (cytosol)
   Genes: GLYMA.19G039600 or GLYMA.19G069500

1160. RXN-8235 (RXN_8235_c)
   caffeoyl-CoA + delphinidin 3-O-glucosyl-5-O-(caffeoylglucoside-3'-O-glucoside) => coenzyme A + gentiodelphin  (cytosol)
   Genes: GLYMA.19G039600 or GLYMA.19G069500

1161. RXN-8233 (RXN_8233_c)
   caffeoyl-CoA + delphinidin 3,5-di-O-beta;-D-glucoside => coenzyme A + delphinidin 3-O-glucosyl-5-O-caffeoylglucoside  (cytosol)
   Genes: GLYMA.19G039600 or GLYMA.19G069500

1162. RXN-8234 (RXN_8234_c)
   UDP-alpha;-D-glucose + delphinidin 3-O-glucosyl-5-O-caffeoylglucoside => H+ + UDP + delphinidin 3-O-glucosyl-5-O-(caffeoylglucoside-3'-O-glucoside)  (cytosol)

1163. RXN-1101 (RXN_1101_c)
   H+ + NADPH + 4-coumaryl-CoA => NADP+ + coenzyme A + coumaraldehyde  (cytosol)

1164. RXN-1102 (RXN_1102_c)
   H+ + NADPH + coumaraldehyde => NADP+ + COUMARYL-ALCOHOL_c  (cytosol)

1165. cyanidin 3-O-glucoside-p-coumaroyltransferase (RXN_15327_c)
   H+ + 4-coumaryl-CoA + cyanidin-3-O-beta;-D-glucoside => coenzyme A + cyanidin 3-O-p-coumaroylglucoside  (cytosol)
   Genes: GLYMA.08G249500 or GLYMA.19G039300 or GLYMA.13G302500 or GLYMA.13G302700 or GLYMA.14G034100 or GLYMA.18G271600 or GLYMA.12G199700 or GLYMA.13G302300 or GLYMA.12G199900 or GLYMA.19G039700 or GLYMA.12G199800

1166. cyanidin 3-O-p-coumaroylglucoside 2-O"-xylosyltransferase (RXN_15328_c)
   UDP-alpha;-D-xylose + cyanidin 3-O-p-coumaroylglucoside => H+ + UDP + cyanidin 3-O-[2"-O-xylosyl) 6"-O-(p-coumaroyl) glucoside  (cytosol)
   Genes: GLYMA.06G235000

1167. cyanidin 3-O-[2"-O-(xylosyl)-6"-O-(p-coumaroyl) glucoside] 5-O-glucosyltransferase (RXN_15330_c)
   UDP-alpha;-D-glucose + cyanidin 3-O-[2"-O-xylosyl) 6"-O-(p-coumaroyl) glucoside => H+ + UDP + cyanidin 3-O-[2"-O-(xylosyl)-6"-O-(p-coumaroyl) glucoside] 5-O-glucoside  (cytosol)

1168. cyanidin 3-O-glucoside-(2"-O-xyloside) 6"-O-acyltransferase (RXN_15329_c)
   4-coumaryl-CoA + cyanidin 3-O-[2"-O-(xylosyl) glucoside => coenzyme A + cyanidin 3-O-[2"-O-xylosyl) 6"-O-(p-coumaroyl) glucoside  (cytosol)
   Genes: GLYMA.08G249500 or GLYMA.19G039300 or GLYMA.13G302500 or GLYMA.13G302700 or GLYMA.14G034100 or GLYMA.18G271600 or GLYMA.12G199700 or GLYMA.13G302300 or GLYMA.12G199900 or GLYMA.19G039700 or GLYMA.12G199800